Propanoate metabolism in Lacticaseibacillus paracasei subsp. paracasei Lpp49
Subsystem of Lactobacillus paracasei subsp. paracasei Lpp49 (Tjmoutinho/Lactobacillus), a genome-scale metabolic model of Lacticaseibacillus paracasei subsp. paracasei Lpp49. It holds 8 reactions and 11 genes.
The model file names no subsystems; reactions are grouped by the subsystem or pathway that their identifiers have in BiGG, VMH, KEGG or MetaCyc, so a group may be only a fragment of its pathway.

1. (S)-2-Methyl-3-oxopropanoyl-CoA:pyruvate carboxyltransferase, EC 2.1.3.1
   Pyruvate + D-methylmalonyl-CoA <-> Oxaloacetate + Propionyl-CoA  (cytosol)
   Genes: 1256213_._3_._peg_._2267

2. Malonyl-CoA:pyruvate carboxytransferase, EC 2.1.3.1
   Pyruvate + Malonyl-CoA <-> Acetyl-CoA + Oxaloacetate  (cytosol)
   Genes: 1256213_._3_._peg_._2267

3. propanoyl-CoA:formate C-propanoyltransferase, EC 2.3.1.-, 2.3.1.54
   CoA + 2-Oxobutyrate <-> Formate + Propionyl-CoA  (cytosol)
   Genes: 1256213_._3_._peg_._1604

4. propanoyl-CoA:phosphate propanoyltransferase, EC 2.3.1.-, 2.3.1.222, 2.3.1.8
   Phosphate + Propionyl-CoA <-> CoA + Propionyl phosphate  (cytosol)
   Genes: 1256213_._3_._peg_._210

5. ATP:propanoate phosphotransferase, EC 2.7.2.1, 2.7.2.15
   ATP + Propionate <-> ADP + Propionyl phosphate  (cytosol)
   Genes: 1256213_._3_._peg_._14 or 1256213_._3_._peg_._399

6. 3-oxopropanoate:NADP+ oxidoreductase (CoA-malonylating), EC 1.2.1.-, 1.2.1.18, 1.2.1.75
   NADP + CoA + 3-Oxopropanoate <-> NADPH + H+ + Malonyl-CoA  (cytosol)
   Genes: 1256213_._3_._peg_._70

7. (S)-Methylmalonyl-CoA hydrolase, EC 3.1.2.17
   H2O + D-methylmalonyl-CoA <-> CoA + H+ + Methylmalonate  (cytosol)
   Genes: 1256213_._3_._peg_._1976

8. 2-Hydroxybutyrate:NAD+ oxidoreductase, EC 1.1.1.27
   NAD + 2-Hydroxybutyrate <-> NADH + H+ + 2-Oxobutyrate  (cytosol)
   Genes: 1256213_._3_._peg_._1747 or 1256213_._3_._peg_._1911 or 1256213_._3_._peg_._2544 or 1256213_._3_._peg_._2586